L-citrulline biosynthesis in an organism or community that the file does not name
Subsystem of agita_genomic (mishakula-group/Dechloromonas_agitata_GSM), a genome-scale metabolic model of an organism or community that the file does not name. It holds 14 reactions and 6 genes.

1. (S)-4-Amino-5-oxopentanoate:NADP+ 5-oxidoreductase, EC 1.2.1.41
   NADPH-c0 + L-Glutamyl 1-phosphate -> Phosphate-c0 + NADP-c0 + L-Glutamate1-semialdehyde-c0  (cytosol)
   Genes: NZ_KI912532_1_341802_343052

2. proline oxidase, EC 1.5.5.2
   L-Proline-c0 + Ubiquinone-8-c0 -> H+-c0 + 1-Pyrroline-5-carboxylate + Ubiquinol-8-c0  (cytosol)
   Genes: NZ_KI912532_1_2922959_2919417

3. L-glutamate-5-semialdehyde:NADP+ 5-oxidoreductase (phosphorylating), EC 1.2.1.41
   H+-c0 + NADPH-c0 + L-Glutamyl 5-phosphate-c0 -> Phosphate-c0 + NADP-c0 + L-Glutamate5-semialdehyde-c0  (cytosol)
   Genes: NZ_KI912532_1_341802_343052

4. L-Ornithine:2-oxo-acid aminotransferase, EC 2.6.1.13
   2-Oxoglutarate-c0 + Ornithine-c0 <-> L-Glutamate-c0 + L-Glutamate5-semialdehyde-c0  (cytosol)
   Genes: NZ_KI912532_1_2079632_2080759 or NZ_KI912532_1_2560438_2559278

5. R03314
   L-Glutamate5-semialdehyde-c0 -> H2O-c0 + H+-c0 + 1-Pyrroline-5-carboxylate  (cytosol)

6. L-Glutamine amidohydrolase, EC 3.5.1.38, 3.5.1.2
   H2O-c0 + L-Glutamine-c0 -> NH3-c0 + L-Glutamate-c0  (cytosol)
   Genes: NZ_KI912532_1_1779563_1780186

7. ATP:L-glutamate 5-phosphotransferase, EC 2.7.2.11
   ATP-c0 + L-Glutamate-c0 <-> ADP-c0 + L-Glutamyl 5-phosphate-c0  (cytosol)
   Genes: NZ_KI912532_1_1714360_1713245

8. L-Asparagine amidohydrolase, EC 3.5.1.38, 3.5.1.2
   H2O-c0 + L-Asparagine-c0 -> NH3-c0 + L-Aspartate-c0  (cytosol)
   Genes: NZ_KI912532_1_1779563_1780186

9. L-Aspartate ammonia-lyase, EC 3.5.1.38, 3.5.1.2
   L-Aspartate-c0 -> NH3-c0 + Fumarate-c0  (cytosol)
   Genes: NZ_KI912532_1_1779563_1780186

10. L-Arginine amidinohydrolase, EC 3.5.3.1
   H2O-c0 + L-Arginine-c0 -> Ornithine-c0 + Urea-c0  (cytosol)

11. L-ornithine:2-oxoglutarate aminotransferase, EC 2.6.1.13
   2-Oxoglutarate-c0 + Ornithine-c0 -> H2O-c0 + H+-c0 + L-Glutamate-c0 + 3,4-Dihydro-2H-Pyrrole-2-carboxylate-c0  (cytosol)
   Genes: NZ_KI912532_1_2079632_2080759 or NZ_KI912532_1_2560438_2559278

12. D-Glutamine amidohydrolase, EC 3.5.1.38, 3.5.1.2
   H2O-c0 + D-Glutamine -> NH3-c0 + D-Glutamate-c0  (cytosol)
   Genes: NZ_KI912532_1_1779563_1780186

13. L-erythro-4-Hydroxyglutamate:NAD+ oxidoreductase, EC 1.5.5.2
   2 H+-c0 + NADH-c0 + 4-Hydroxy-L-glutamate-c0 <-> H2O-c0 + NAD-c0 + L-4-Hydroxyglutamatesemialdehyde-c0  (cytosol)
   Genes: NZ_KI912532_1_2922959_2919417

14. Carbamoyl-phosphate:L-ornithine carbamoyltransferase, EC 2.1.3.3
   Carbamoylphosphate-c0 + Ornithine-c0 -> Phosphate-c0 + H+-c0 + Citrulline-c0  (cytosol)

Genes: NZ_KI912532_1_1714360_1713245, NZ_KI912532_1_1779563_1780186, NZ_KI912532_1_2079632_2080759, NZ_KI912532_1_2560438_2559278, NZ_KI912532_1_341802_343052, NZ_KI912532_1_2922959_2919417